# Microbial metabolism in diverse environments - Ponticoccus alexandrii (part 1 of 2)
KEGG pathway palx01120
Organism: Ponticoccus alexandrii (Prokaryotes > Bacteria > Alphaproteobacteria > Ponticoccus)
Projected from a reference pathway through KEGG orthologs, so not all of it need apply to this organism.
Class: Pathway map

Ethylmalonyl pathway (module M00373, complete in this genome)
Step 1: Acetyl-CoA <=> Acetoacetyl-CoA. 2 Acetyl-CoA <=> CoA + Acetoacetyl-CoA (R00238, EC 2.3.1.9). Catalysed by acetyl-CoA C-acetyltransferase: GQA70_03265, GQA70_11770, GQA70_16355, GQA70_18770, GQA70_18985.
Step 2: Acetoacetyl-CoA <=> (R)-3-Hydroxybutanoyl-CoA. (R)-3-Hydroxybutanoyl-CoA + NADP+ <=> Acetoacetyl-CoA + NADPH + H+ (R01977, EC 1.1.1.36). Catalysed by acetoacetyl-CoA reductase: phbB (GQA70_16360).
Step 3: (R)-3-Hydroxybutanoyl-CoA <=> Crotonoyl-CoA. (R)-3-Hydroxybutanoyl-CoA <=> Crotonoyl-CoA + H2O (R03027, EC 4.2.1.55). Catalysed by 3-hydroxybutyryl-CoA dehydratase: GQA70_03200.
Step 4: Crotonoyl-CoA <=> (2S)-Ethylmalonyl-CoA. (2S)-Ethylmalonyl-CoA + NADP+ <=> Crotonoyl-CoA + CO2 + NADPH + H+ (R09291, EC 1.3.1.85). Catalysed by crotonyl-CoA carboxylase/reductase: ccrA (GQA70_04865).
Step 5: (2S)-Ethylmalonyl-CoA <=> (2R)-Ethylmalonyl-CoA (R09979, EC 5.1.99.1). Catalysed by methylmalonyl-CoA/ethylmalonyl-CoA epimerase: mce (GQA70_01515).
Step 6: (2R)-Ethylmalonyl-CoA <=> (2S)-Methylsuccinyl-CoA (R09292, EC 5.4.99.63). Catalysed by ethylmalonyl-CoA mutase: GQA70_04875.
Step 7: (2S)-Methylsuccinyl-CoA <=> 2-Methylfumaryl-CoA. (2S)-Methylsuccinyl-CoA + Electron-transferring flavoprotein <=> 2-Methylfumaryl-CoA + Reduced electron-transferring flavoprotein (R09293, EC 1.3.8.12). Catalysed by (2S)-methylsuccinyl-CoA dehydrogenase: GQA70_15605.
Step 8: 2-Methylfumaryl-CoA <=> L-erythro-3-Methylmalyl-CoA. L-erythro-3-Methylmalyl-CoA <=> 2-Methylfumaryl-CoA + H2O (R05076, EC 4.2.1.148). Catalysed by 2-methylfumaryl-CoA hydratase: GQA70_04805.
Step 9: L-erythro-3-Methylmalyl-CoA <=> Propanoyl-CoA + Glyoxylate. Propanoyl-CoA + Glyoxylate <=> L-erythro-3-Methylmalyl-CoA (R00934, EC 4.1.3.24). Catalysed by malyl-CoA/(S)-citramalyl-CoA lyase: GQA70_15345, GQA70_23220.
Step 10: Glyoxylate <=> L-Malyl-CoA. L-Malyl-CoA <=> Acetyl-CoA + Glyoxylate (R00473, EC 4.1.3.24). Catalysed by malyl-CoA/(S)-citramalyl-CoA lyase: GQA70_15345, GQA70_23220.
Step 11: L-Malyl-CoA <=> (S)-Malate. L-Malyl-CoA + H2O <=> (S)-Malate + CoA (R10612, EC 3.1.2.30). Catalysed by (3S)-malyl-CoA thioesterase: GQA70_04790.
Step 12: From the product of step 9: Propanoyl-CoA <=> (S)-Methylmalonyl-CoA. ATP + Propanoyl-CoA + HCO3- <=> ADP + Orthophosphate + (S)-Methylmalonyl-CoA (R01859, EC 6.4.1.3). Catalysed by propionyl-CoA carboxylase alpha subunit: GQA70_11420; propionyl-CoA carboxylase beta subunit: GQA70_11445.
Step 13: (S)-Methylmalonyl-CoA <=> (R)-Methylmalonyl-CoA. (R)-Methylmalonyl-CoA <=> (S)-Methylmalonyl-CoA (R02765, EC 5.1.99.1). Catalysed by methylmalonyl-CoA/ethylmalonyl-CoA epimerase: mce.
Step 14: (R)-Methylmalonyl-CoA <=> Succinyl-CoA (R00833, EC 5.4.99.2). Catalysed by methylmalonyl-CoA mutase: scpA (GQA70_11395).

Ectoine biosynthesis, aspartate => ectoine (module M00033, complete in this genome)
Step 1: L-Aspartate <=> 4-Phospho-L-aspartate. ATP + L-Aspartate <=> ADP + 4-Phospho-L-aspartate (R00480, EC 2.7.2.4). Catalysed by aspartate kinase: GQA70_05820, GQA70_06190.
Step 2: 4-Phospho-L-aspartate <=> L-Aspartate 4-semialdehyde. L-Aspartate 4-semialdehyde + Orthophosphate + NADP+ <=> 4-Phospho-L-aspartate + NADPH + H+ (R02291, EC 1.2.1.11). Catalysed by aspartate-semialdehyde dehydrogenase: GQA70_01655.
Step 3: L-Aspartate 4-semialdehyde <=> L-2,4-Diaminobutanoate. L-Glutamate + L-Aspartate 4-semialdehyde <=> 2-Oxoglutarate + L-2,4-Diaminobutanoate (R06977, EC 2.6.1.76). Catalysed by diaminobutyrate-2-oxoglutarate transaminase: ectB (GQA70_06180); L-2,4-diaminobutyrate transaminase: GQA70_01805.
Step 4: L-2,4-Diaminobutanoate <=> N(gamma)-Acetyldiaminobutyrate. L-2,4-Diaminobutanoate + Acetyl-CoA <=> N(gamma)-Acetyldiaminobutyrate + CoA (R06978, EC 2.3.1.178). Catalysed by L-2,4-diaminobutyric acid acetyltransferase: ectA (GQA70_06175).
Step 5: N(gamma)-Acetyldiaminobutyrate <=> Ectoine. N(gamma)-Acetyldiaminobutyrate <=> H2O + Ectoine (R06979, EC 4.2.1.108). Catalysed by L-ectoine synthase: GQA70_06185.

Pentose phosphate pathway, non-oxidative phase, fructose-6P => ribose-5P (module M00007, complete in this genome)
Step 1: D-Fructose 6-phosphate + D-Glyceraldehyde 3-phosphate <=> D-Erythrose 4-phosphate + D-Xylulose 5-phosphate (R01067, EC 2.2.1.1). Catalysed by transketolase: tkt (GQA70_08820), GQA70_18210, GQA70_18225, GQA70_18230, GQA70_22080, GQA70_22085.
Step 2: D-Erythrose 4-phosphate + D-Fructose 6-phosphate <=> Sedoheptulose 7-phosphate + D-Glyceraldehyde 3-phosphate. Sedoheptulose 7-phosphate + D-Glyceraldehyde 3-phosphate <=> D-Erythrose 4-phosphate + D-Fructose 6-phosphate (R08575, EC 2.2.1.2). Catalysed by transaldolase: tal (GQA70_02110).
Step 3: Sedoheptulose 7-phosphate + D-Glyceraldehyde 3-phosphate <=> D-Ribose 5-phosphate + D-Xylulose 5-phosphate (R01641, EC 2.2.1.1). Catalysed by transketolase: tkt, GQA70_18210, GQA70_18225, GQA70_18230, GQA70_22080, GQA70_22085.
Step 4: D-Xylulose 5-phosphate <=> D-Ribulose 5-phosphate. D-Ribulose 5-phosphate <=> D-Xylulose 5-phosphate (R01529, EC 5.1.3.1). Catalysed by ribulose-phosphate 3-epimerase: rpe (GQA70_05085).
Step 5: D-Ribulose 5-phosphate <=> D-Ribose 5-phosphate. D-Ribose 5-phosphate <=> D-Ribulose 5-phosphate (R01056, EC 5.3.1.6). Catalysed by ribose 5-phosphate isomerase A: rpiA (GQA70_06245); ribose 5-phosphate isomerase B: GQA70_23065.

Entner-Doudoroff pathway, glucose-6P => glyceraldehyde-3P + pyruvate (module M00008, complete in this genome)
Step 1: beta-D-Glucose 6-phosphate <=> D-Glucono-1,5-lactone 6-phosphate. beta-D-Glucose 6-phosphate + NADP+ <=> D-Glucono-1,5-lactone 6-phosphate + NADPH + H+ (R02736, EC 1.1.1.363, 1.1.1.49). Catalysed by glucose-6-phosphate 1-dehydrogenase: zwf (GQA70_08325).
Step 2: D-Glucono-1,5-lactone 6-phosphate <=> 6-Phospho-D-gluconate. D-Glucono-1,5-lactone 6-phosphate + H2O <=> 6-Phospho-D-gluconate (R02035, EC 3.1.1.31). Catalysed by 6-phosphogluconolactonase: pgl (GQA70_08330).
Step 3: 6-Phospho-D-gluconate <=> 2-Dehydro-3-deoxy-6-phospho-D-gluconate. 6-Phospho-D-gluconate <=> 2-Dehydro-3-deoxy-6-phospho-D-gluconate + H2O (R02036, EC 4.2.1.12). Catalysed by phosphogluconate dehydratase: GQA70_07440.
Step 4: 2-Dehydro-3-deoxy-6-phospho-D-gluconate <=> D-Glyceraldehyde 3-phosphate + Pyruvate (R05605, EC 4.1.2.14). Catalysed by 2-dehydro-3-deoxyphosphogluconate aldolase / (4S)-4-hydroxy-2-oxoglutarate aldolase: eda (GQA70_07435).

Assimilatory nitrate reduction, nitrate => ammonia (module M00531, complete in this genome)
Step 1: Nitrate <=> Nitrite. Nitrite + Acceptor + H2O <=> Nitrate + Reduced acceptor (R00798, EC 1.7.99.-). Catalysed by assimilatory nitrate reductase catalytic subunit: GQA70_21185.
Step 2: Nitrite <=> Ammonia. Ammonia + 3 NAD+ + 2 H2O <=> Nitrite + 3 NADH + 3 H+ (R00787, EC 1.7.1.4). Catalysed by nitrite reductase [NAD(P)H] small subunit: nirD (GQA70_21190); nitrite reductase [NAD(P)H] large subunit: GQA70_21195. Alternatively: Ammonia + 3 NADP+ + 2 H2O <=> Nitrite + 3 NADPH + 3 H+ (R00789, EC 1.7.1.4). Catalysed by nitrite reductase [NAD(P)H] small subunit: nirD; nitrite reductase [NAD(P)H] large subunit: GQA70_21195.

CAM (Crassulacean acid metabolism), dark (module M00168, complete in this genome)
Step 1: Phosphoenolpyruvate + CO2 <=> Oxaloacetate. Orthophosphate + Oxaloacetate <=> H2O + Phosphoenolpyruvate + CO2 (R00345, EC 4.1.1.31). Catalysed by phosphoenolpyruvate carboxylase: GQA70_23250.
Step 2: Oxaloacetate <=> (S)-Malate. (S)-Malate + NAD+ <=> Oxaloacetate + NADH + H+ (R00342, EC 1.1.1.37). Catalysed by malate dehydrogenase: mdh (GQA70_15685).

CAM (Crassulacean acid metabolism), light (module M00169, complete in this genome)
Step 1: (S)-Malate <=> Pyruvate + CO2. (S)-Malate + NADP+ <=> Pyruvate + CO2 + NADPH + H+ (R00216, EC 1.1.1.40). Catalysed by malate dehydrogenase (oxaloacetate-decarboxylating)(NADP+): GQA70_02420, GQA70_19315.
Step 2: Pyruvate <=> Phosphoenolpyruvate. ATP + Pyruvate + Orthophosphate <=> AMP + Phosphoenolpyruvate + Diphosphate (R00206, EC 2.7.9.1). Catalysed by pyruvate, orthophosphate dikinase: GQA70_11340.

3-Hydroxypropionate bi-cycle (module M00376, partly present)
Step 1: Acetyl-CoA <=> Malonyl-CoA. ATP + Acetyl-CoA + HCO3- <=> ADP + Orthophosphate + Malonyl-CoA (R00742, EC 6.4.1.2). Catalysed by acetyl-CoA carboxylase, biotin carboxylase subunit: accC (GQA70_13870); acetyl-CoA carboxylase carboxyl transferase subunit alpha: GQA70_15370; acetyl-CoA carboxylase carboxyl transferase subunit beta: GQA70_01190; acetyl-CoA carboxylase biotin carboxyl carrier protein: accB (GQA70_13865).
Step 2: Malonyl-CoA <=> 3-Oxopropanoate. Reaction R00740. No gene is listed for this step.
Step 3: 3-Oxopropanoate <=> 3-Hydroxypropanoate. Reaction R09289. No gene is listed for this step.
Step 4: 3-Hydroxypropanoate <=> 3-Hydroxypropionyl-CoA. Reaction R09286. No gene is listed for this step.
Step 5: 3-Hydroxypropionyl-CoA <=> Propenoyl-CoA. 3-Hydroxypropionyl-CoA <=> Propenoyl-CoA + H2O (R03045, EC 4.2.1.17). Catalysed by 3-hydroxyacyl-CoA dehydrogenase / enoyl-CoA hydratase / 3-hydroxybutyryl-CoA epimerase: GQA70_11775.
Step 6: Propenoyl-CoA <=> Propanoyl-CoA. Propanoyl-CoA + NADP+ <=> Propenoyl-CoA + NADPH + H+ (R00919, EC 1.3.1.-). Catalysed by acrylyl-CoA reductase (NADPH): GQA70_11220.
Step 7: Propanoyl-CoA <=> (S)-Methylmalonyl-CoA. Reaction R01859 (GQA70_11420, GQA70_11445), as in step 12 of module M00373.
Step 8: (S)-Methylmalonyl-CoA <=> (R)-Methylmalonyl-CoA. Reaction R02765 (mce), as in step 13 of module M00373.
Step 9: (R)-Methylmalonyl-CoA <=> Succinyl-CoA. Reaction R00833 (scpA), as in step 14 of module M00373.
Step 10: Succinyl-CoA <=> Succinate. Reaction R00406. No gene is listed for this step.
Step 11: Succinate <=> Fumarate. Quinone + Succinate <=> Hydroquinone + Fumarate (R02164, EC 1.3.5.1). Catalysed by succinate dehydrogenase flavoprotein subunit: GQA70_04825; succinate dehydrogenase iron-sulfur subunit: sdhB (GQA70_04840); succinate dehydrogenase cytochrome b subunit: sdhC (GQA70_04815); succinate dehydrogenase membrane anchor subunit: GQA70_04820.
Step 12: Fumarate <=> (S)-Malate. (S)-Malate <=> Fumarate + H2O (R01082, EC 4.2.1.2). Catalysed by fumarate hydratase, class II: fumC (GQA70_07470).
Step 13: (S)-Malate <=> L-Malyl-CoA. Reaction R00406. No gene is listed for this step.
Step 14: L-Malyl-CoA <=> Acetyl-CoA + Glyoxylate. Reaction R00473 (GQA70_15345, GQA70_23220), as in step 10 of module M00373.
Step 15: From the product of step 6: Propanoyl-CoA <=> L-erythro-3-Methylmalyl-CoA. Reaction R00934 (GQA70_15345, GQA70_23220), as in step 9 of module M00373.
Step 16: L-erythro-3-Methylmalyl-CoA <=> 2-Methylfumaryl-CoA. Reaction R05076 (GQA70_04805), as in step 8 of module M00373.
Step 17: 2-Methylfumaryl-CoA <=> 3-Methylfumaryl-CoA. Reaction R09283. No gene is listed for this step.
Step 18: 3-Methylfumaryl-CoA <=> (3S)-Citramalyl-CoA. Reaction R09282. No gene is listed for this step.
Step 19: (3S)-Citramalyl-CoA <=> Acetyl-CoA + Pyruvate (R00237, EC 4.1.3.25). Catalysed by malyl-CoA/(S)-citramalyl-CoA lyase: GQA70_15345, GQA70_23220.

Reductive pentose phosphate cycle (Calvin cycle) (module M00165, partly present)
Step 1: CO2 + D-Ribulose 1,5-bisphosphate <=> 3-Phospho-D-glycerate. Reaction R00024. No gene is listed for this step.
Step 2: 3-Phospho-D-glycerate <=> 3-Phospho-D-glyceroyl phosphate. ATP + 3-Phospho-D-glycerate <=> ADP + 3-Phospho-D-glyceroyl phosphate (R01512, EC 2.7.2.3). Catalysed by phosphoglycerate kinase: pgk (GQA70_08195).
Step 3: 3-Phospho-D-glyceroyl phosphate <=> D-Glyceraldehyde 3-phosphate. D-Glyceraldehyde 3-phosphate + Orthophosphate + NAD+ <=> 3-Phospho-D-glyceroyl phosphate + NADH + H+ (R01061, EC 1.2.1.12). Catalysed by glyceraldehyde 3-phosphate dehydrogenase (phosphorylating): GQA70_00095, gap (GQA70_09130), gap (GQA70_11860).
Step 4: D-Glyceraldehyde 3-phosphate <=> Glycerone phosphate (R01015, EC 5.3.1.1). Catalysed by triosephosphate isomerase (TIM): GQA70_11965.
Step 5: D-Glyceraldehyde 3-phosphate + Glycerone phosphate <=> D-Fructose 1,6-bisphosphate. D-Fructose 1,6-bisphosphate <=> Glycerone phosphate + D-Glyceraldehyde 3-phosphate (R01068, EC 4.1.2.13). Catalysed by fructose-bisphosphate aldolase, class I: GQA70_10660; fructose-bisphosphate aldolase, class II: GQA70_00755.
Step 6: D-Fructose 1,6-bisphosphate <=> D-Fructose 6-phosphate. D-Fructose 1,6-bisphosphate + H2O <=> D-Fructose 6-phosphate + Orthophosphate (R00762, EC 3.1.3.11). Catalysed by fructose-1,6-bisphosphatase I: GQA70_00760; fructose-1,6-bisphosphatase II / sedoheptulose-1,7-bisphosphatase: glpX (GQA70_05695).
Step 7: D-Fructose 6-phosphate + D-Glyceraldehyde 3-phosphate <=> D-Erythrose 4-phosphate + D-Xylulose 5-phosphate. Reaction R01067 (tkt, GQA70_18210, GQA70_18225, GQA70_18230, GQA70_22080, GQA70_22085), as in step 1 of module M00007.
Step 8: D-Erythrose 4-phosphate + Glycerone phosphate <=> Sedoheptulose 1,7-bisphosphate. Sedoheptulose 1,7-bisphosphate <=> Glycerone phosphate + D-Erythrose 4-phosphate (R01829, EC 4.1.2.13). Catalysed by fructose-bisphosphate aldolase, class I: GQA70_10660; fructose-bisphosphate aldolase, class II: GQA70_00755.
Step 9: From the product of step 7: D-Erythrose 4-phosphate + D-Fructose 6-phosphate <=> Sedoheptulose 7-phosphate + D-Glyceraldehyde 3-phosphate. Reaction R08575 (tal), as in step 2 of module M00007.
Step 10: From the product of step 8: Sedoheptulose 1,7-bisphosphate <=> Sedoheptulose 7-phosphate. Sedoheptulose 1,7-bisphosphate + H2O <=> Sedoheptulose 7-phosphate + Orthophosphate (R01845, EC 3.1.3.11, 3.1.3.37). Catalysed by fructose-1,6-bisphosphatase II / sedoheptulose-1,7-bisphosphatase: glpX.
Step 11: Sedoheptulose 7-phosphate + D-Glyceraldehyde 3-phosphate <=> D-Ribose 5-phosphate + D-Xylulose 5-phosphate. Reaction R01641 (tkt, GQA70_18210, GQA70_18225, GQA70_18230, GQA70_22080, GQA70_22085), as in step 3 of module M00007.
Step 12: D-Ribose 5-phosphate <=> D-Ribulose 5-phosphate. Reaction R01056 (rpiA, GQA70_23065), as in step 5 of module M00007.
Step 13: From the product of step 11: D-Xylulose 5-phosphate <=> D-Ribulose 5-phosphate. Reaction R01529 (rpe), as in step 4 of module M00007.
Step 14: D-Ribulose 5-phosphate <=> D-Ribulose 1,5-bisphosphate. Reaction R01523. No gene is listed for this step.

Methylaspartate cycle (module M00740, partly present)
Step 1: Oxaloacetate + Acetyl-CoA <=> Citrate. Citrate + CoA <=> Acetyl-CoA + H2O + Oxaloacetate (R00351, EC 2.3.3.1). Catalysed by citrate synthase: gltA (GQA70_08410), GQA70_23080.
Step 2: Citrate <=> cis-Aconitate. Citrate <=> cis-Aconitate + H2O (R01325, EC 4.2.1.3). Catalysed by aconitate hydratase: acnA (GQA70_12555).
Step 3: cis-Aconitate <=> Isocitrate. Isocitrate <=> cis-Aconitate + H2O (R01900, EC 4.2.1.3). Catalysed by aconitate hydratase: acnA.
Step 4: Isocitrate <=> Oxalosuccinate. Isocitrate + NADP+ <=> Oxalosuccinate + NADPH + H+ (R01899, EC 1.1.1.42). Catalysed by isocitrate dehydrogenase: GQA70_09325, GQA70_18200.
Step 5: Oxalosuccinate <=> 2-Oxoglutarate. Oxalosuccinate <=> 2-Oxoglutarate + CO2 (R00268, EC 1.1.1.42). Catalysed by isocitrate dehydrogenase: GQA70_09325, GQA70_18200.
Step 6: 2-Oxoglutarate <=> L-Glutamate. L-Glutamate + NADP+ + H2O <=> 2-Oxoglutarate + Ammonia + NADPH + H+ (R00248, EC 1.4.1.13, 1.4.1.3). Catalysed by glutamate dehydrogenase (NAD(P)+): GQA70_14080; glutamate synthase (NADPH) large chain: gltB (GQA70_03410); glutamate synthase (NADPH) small chain: GQA70_03390.
Step 7: L-Glutamate <=> L-threo-3-Methylaspartate. Reaction R00262. No gene is listed for this step.
Step 8: L-threo-3-Methylaspartate <=> Mesaconate. Reaction R03696. No gene is listed for this step.
Step 9: Mesaconate <=> 2-Methylfumaryl-CoA. Reaction R10904. No gene is listed for this step.
Step 10: 2-Methylfumaryl-CoA <=> L-erythro-3-Methylmalyl-CoA. Reaction R05076 (GQA70_04805), as in step 8 of module M00373.
Step 11: L-erythro-3-Methylmalyl-CoA <=> Glyoxylate. Reaction R00934 (GQA70_15345, GQA70_23220), as in step 9 of module M00373.
Step 12: Glyoxylate + Acetyl-CoA <=> L-Malyl-CoA. Reaction R00473 (GQA70_15345, GQA70_23220), as in step 10 of module M00373.
Step 13: L-Malyl-CoA <=> (S)-Malate. Reaction R10612 (GQA70_04790), as in step 11 of module M00373.
Step 14: (S)-Malate <=> Oxaloacetate. Reaction R00342 (mdh), as in step 2 of module M00168.

Pentose phosphate pathway (Pentose phosphate cycle) (module M00004, partly present)
Step 1: beta-D-Glucose 6-phosphate <=> D-Glucono-1,5-lactone 6-phosphate. Reaction R02736 (zwf), as in step 1 of module M00008. Alternatively: beta-D-Glucose 6-phosphate + NAD+ <=> D-Glucono-1,5-lactone 6-phosphate + NADH + H+ (R10907, EC 1.1.1.363). Catalysed by glucose-6-phosphate 1-dehydrogenase: zwf.
Step 2: D-Glucono-1,5-lactone 6-phosphate <=> 6-Phospho-D-gluconate. Reaction R02035 (pgl), as in step 2 of module M00008.
Step 3: 6-Phospho-D-gluconate <=> D-Ribulose 5-phosphate. Reaction R01528 or R10221. No gene is listed for this step.
Step 4: D-Ribulose 5-phosphate <=> D-Xylulose 5-phosphate. Reaction R01529 (rpe), as in step 4 of module M00007.
Step 5: From the product of step 3: D-Ribulose 5-phosphate <=> D-Ribose 5-phosphate. Reaction R01056 (rpiA, GQA70_23065), as in step 5 of module M00007.
Step 6: D-Ribose 5-phosphate + D-Xylulose 5-phosphate <=> Sedoheptulose 7-phosphate + D-Glyceraldehyde 3-phosphate. Reaction R01641 (tkt, GQA70_18210, GQA70_18225, GQA70_18230, GQA70_22080, GQA70_22085), as in step 3 of module M00007.
Step 7: Sedoheptulose 7-phosphate + D-Glyceraldehyde 3-phosphate <=> D-Erythrose 4-phosphate + D-Fructose 6-phosphate. Reaction R08575 (tal), as in step 2 of module M00007.
Step 8: D-Erythrose 4-phosphate + D-Xylulose 5-phosphate <=> D-Fructose 6-phosphate + D-Glyceraldehyde 3-phosphate. Reaction R01067 (tkt, GQA70_18210, GQA70_18225, GQA70_18230, GQA70_22080, GQA70_22085), as in step 1 of module M00007.
Step 9: D-Fructose 6-phosphate <=> alpha-D-Glucose 6-phosphate. alpha-D-Glucose 6-phosphate <=> D-Fructose 6-phosphate (R13199, EC 5.3.1.9). Catalysed by glucose-6-phosphate isomerase: GQA70_08335.
Step 10: alpha-D-Glucose 6-phosphate <=> beta-D-Glucose 6-phosphate (R02739, EC 5.3.1.9). Catalysed by glucose-6-phosphate isomerase: GQA70_08335.

Reductive citrate cycle (Arnon-Buchanan cycle) (module M00173, partly present)
Step 1: Acetyl-CoA <=> Pyruvate. Reaction R01196 or R10866. No gene is listed for this step.
Step 2: Pyruvate <=> Phosphoenolpyruvate. Reaction R00206 (GQA70_11340), as in step 2 of module M00169.
Step 3: Phosphoenolpyruvate <=> Oxaloacetate. Reaction R00345 (GQA70_23250), as in step 1 of module M00168.
Alternative to steps 2-3: Pyruvate <=> Oxaloacetate. ATP + Pyruvate + HCO3- <=> ADP + Orthophosphate + Oxaloacetate (R00344, EC 6.4.1.1). Catalysed by pyruvate carboxylase: GQA70_13230, GQA70_22575.
Step 4: Oxaloacetate <=> (S)-Malate. Reaction R00342 (mdh), as in step 2 of module M00168.
Step 5: (S)-Malate <=> Fumarate. Reaction R01082 (fumC), as in step 12 of module M00376.
Step 6: Fumarate <=> Succinate. Reaction R02164 (GQA70_04825, sdhB, sdhC, GQA70_04820), as in step 11 of module M00376.
Step 7: Succinate <=> Succinyl-CoA. ATP + Succinate + CoA <=> ADP + Orthophosphate + Succinyl-CoA (R00405, EC 6.2.1.5). Catalysed by succinyl-CoA synthetase alpha subunit: sucD (GQA70_15705); succinyl-CoA synthetase beta subunit: sucC (GQA70_15695).
Step 8: Succinyl-CoA <=> 2-Oxoglutarate. Reaction R01197. No gene is listed for this step.
Step 9: 2-Oxoglutarate <=> Isocitrate. Isocitrate + NADP+ <=> 2-Oxoglutarate + CO2 + NADPH + H+ (R00267, EC 1.1.1.42). Catalysed by isocitrate dehydrogenase: GQA70_09325, GQA70_18200.
Step 10: Isocitrate <=> cis-Aconitate. Reaction R01900 (acnA), as in step 3 of module M00740.
Step 11: cis-Aconitate <=> Citrate. Reaction R01325 (acnA), as in step 2 of module M00740.
Step 12: Citrate <=> (3S)-Citryl-CoA. Reaction R01322. No gene is listed for this step.
Step 13: (3S)-Citryl-CoA <=> Oxaloacetate + Acetyl-CoA. Reaction R00354. No gene is listed for this step.

Formaldehyde assimilation, serine pathway (module M00346, partly present)
Step 1: Glycine <=> L-Serine. 5,10-Methylenetetrahydrofolate + Glycine + H2O <=> Tetrahydrofolate + L-Serine (R00945, EC 2.1.2.1). Catalysed by glycine hydroxymethyltransferase: GQA70_02395, GQA70_20975, GQA70_23255.
Step 2: L-Serine <=> Hydroxypyruvate. L-Serine + Glyoxylate <=> Hydroxypyruvate + Glycine (R00588, EC 2.6.1.45). Catalysed by alanine-glyoxylate transaminase / serine-glyoxylate transaminase / serine-pyruvate transaminase: GQA70_00120.
Step 3: Hydroxypyruvate <=> D-Glycerate. D-Glycerate + NAD+ <=> Hydroxypyruvate + NADH + H+ (R01388, EC 1.1.1.26, 1.1.1.81). Catalysed by glyoxylate reductase: GQA70_18445; glyoxylate/hydroxypyruvate reductase: GQA70_14305, GQA70_23435.
Step 4: D-Glycerate <=> 2-Phospho-D-glycerate. D-Glycerate + ATP <=> 2-Phospho-D-glycerate + ADP (R08572, EC 2.7.1.165). Catalysed by glycerate 2-kinase: GQA70_09410, GQA70_23215.
Step 5: 2-Phospho-D-glycerate <=> Phosphoenolpyruvate. 2-Phospho-D-glycerate <=> Phosphoenolpyruvate + H2O (R00658, EC 4.2.1.11). Catalysed by enolase 1/2/3: GQA70_10415.
Step 6: Phosphoenolpyruvate <=> Oxaloacetate. Reaction R00345 (GQA70_23250), as in step 1 of module M00168.
Step 7: Oxaloacetate <=> (S)-Malate. Reaction R00342 (mdh), as in step 2 of module M00168.
Step 8: (S)-Malate <=> L-Malyl-CoA. ATP + (S)-Malate + CoA <=> ADP + Orthophosphate + L-Malyl-CoA (R01256, EC 6.2.1.9). Catalysed by malate-CoA ligase subunit alpha: sucD (GQA70_23240); malate-CoA ligase subunit beta: GQA70_23235.
Step 9: L-Malyl-CoA <=> Glyoxylate. Reaction R00473 (GQA70_15345, GQA70_23220), as in step 10 of module M00373.
Step 10: Glyoxylate <=> Glycine. Reaction R00588 (GQA70_00120), as in step 2 of module M00346.

Ectoine degradation, ectoine => aspartate (module M00919, partly present)
Step 1: Ectoine <=> N(alpha)-Acetyl-L-2,4-diaminobutyrate. Ectoine + H2O <=> N(alpha)-Acetyl-L-2,4-diaminobutyrate (R09800, EC 3.5.4.44). Catalysed by ectoine hydrolase: doeA (GQA70_01790).
Step 2: N(alpha)-Acetyl-L-2,4-diaminobutyrate <=> L-2,4-Diaminobutanoate. Reaction R09801. No gene is listed for this step.
Step 3: L-2,4-Diaminobutanoate <=> L-Aspartate 4-semialdehyde. Reaction R06977 (ectB, GQA70_01805), as in step 3 of module M00033.
Step 4: L-Aspartate 4-semialdehyde <=> L-Aspartate. L-Aspartate 4-semialdehyde + NAD+ + H2O <=> L-Aspartate + NADH + H+ (R09805, EC 1.2.1.-). Catalysed by aspartate-semialdehyde dehydrogenase: GQA70_01800.

Dimethylsulfoniopropionate (DMSP) degradation, demethylation pathway, DMSP => methanethiol (module M00990, partly present)
Step 1: S,S-Dimethyl-beta-propiothetin <=> 3-(Methylthio)propanoate. Reaction R10333. No gene is listed for this step.
Step 2: 3-(Methylthio)propanoate <=> 3-(Methylthio)propanoyl-CoA. ATP + 3-(Methylthio)propanoate + CoA <=> AMP + Diphosphate + 3-(Methylthio)propanoyl-CoA (R10820, EC 6.2.1.44). Catalysed by 3-(methylthio)propionyl---CoA ligase: GQA70_02475, GQA70_04905.
Step 3: 3-(Methylthio)propanoyl-CoA <=> 3-(Methylthio)acryloyl-CoA. 3-(Methylthio)propanoyl-CoA + Acceptor <=> 3-(Methylthio)acryloyl-CoA + Reduced acceptor (R11130, EC 1.3.99.41). Catalysed by 3-(methylsulfanyl)propanoyl-CoA dehydrogenase: GQA70_11750, GQA70_17775.
Step 4: 3-(Methylthio)acryloyl-CoA <=> Methanethiol + Acetaldehyde. 3-(Methylthio)acryloyl-CoA + 2 H2O <=> Acetaldehyde + Methanethiol + CoA + CO2 (R10936, EC 4.2.1.155). Catalysed by (methylthio)acryloyl-CoA hydratase: GQA70_14310.

Further reactions
Crotonoyl-CoA <=> (S)-3-Hydroxybutanoyl-CoA. (S)-3-Hydroxybutanoyl-CoA <=> Crotonoyl-CoA + H2O (R03026, EC 4.2.1.17). Catalysed by 3-hydroxyacyl-CoA dehydrogenase / enoyl-CoA hydratase / 3-hydroxybutyryl-CoA epimerase: GQA70_11775.
(S)-3-Hydroxybutanoyl-CoA <=> Acetoacetyl-CoA. (S)-3-Hydroxybutanoyl-CoA + NAD+ <=> Acetoacetyl-CoA + NADH + H+ (R01975, EC 1.1.1.35). Catalysed by 3-hydroxyacyl-CoA dehydrogenase / enoyl-CoA hydratase / 3-hydroxybutyryl-CoA epimerase: GQA70_11775.
Catechol <=> 2-Hydroxymuconate semialdehyde. Catechol + Oxygen <=> 2-Hydroxymuconate semialdehyde (R00816, EC 1.13.11.2). Catalysed by catechol 2,3-dioxygenase: GQA70_15510; catechol 2,3-dioxygenase: GQA70_02975.
4-Methylcatechol <=> 2-Hydroxy-5-methyl-cis,cis-muconic semialdehyde. 4-Methylcatechol + Oxygen <=> 2-Hydroxy-5-methyl-cis,cis-muconic semialdehyde (R05295, EC 1.13.11.2). Catalysed by catechol 2,3-dioxygenase: GQA70_15510; catechol 2,3-dioxygenase: GQA70_02975.
5-Oxopentanoate <=> Glutarate. 5-Oxopentanoate + NAD+ + H2O <=> Glutarate + NADH + H+ (R02401, EC 1.2.1.20). Catalysed by succinate-semialdehyde dehydrogenase / glutarate-semialdehyde dehydrogenase: GQA70_18680, GQA70_20955, GQA70_23415.
Glutarate <=> Glutaryl-CoA. Glutarate + Succinyl-CoA <=> Glutaryl-CoA + Succinate (R13035, EC 2.8.3.-). Catalysed by glutaryl-CoA transferase: GQA70_03555.
Glutaryl-CoA <=> Crotonoyl-CoA. Glutaryl-CoA + Electron-transferring flavoprotein <=> Crotonoyl-CoA + Reduced electron-transferring flavoprotein + CO2 (R02488, EC 1.3.8.6). Catalysed by glutaryl-CoA dehydrogenase: GQA70_09650.
trans-Cinnamate <=> cis-3-(3-Carboxyethenyl)-3,5-cyclohexadiene-1,2-diol. trans-Cinnamate + Oxygen + NADH + H+ <=> cis-3-(3-Carboxyethenyl)-3,5-cyclohexadiene-1,2-diol + NAD+ (R06783, EC 1.14.12.19). Catalysed by 3-phenylpropionate/trans-cinnamate dioxygenase ferredoxin reductase component: GQA70_03595.
trans-3-Hydroxycinnamate <=> trans-2,3-Dihydroxycinnamate. trans-3-Hydroxycinnamate + Oxygen + NADH + H+ <=> trans-2,3-Dihydroxycinnamate + H2O + NAD+ (R06787, EC 1.14.13.127). Catalysed by 3-(3-hydroxy-phenyl)propionate hydroxylase: GQA70_21315.
2-(1,2-Epoxy-1,2-dihydrophenyl)acetyl-CoA <=> 2-Oxepin-2(3H)-ylideneacetyl-CoA (R09837, EC 5.3.3.18). Catalysed by 2-(1,2-epoxy-1,2-dihydrophenyl)acetyl-CoA isomerase: GQA70_08385.
3-Oxo-5,6-dehydrosuberyl-CoA <=> 5-Carboxy-2-pentenoyl-CoA. 3-Oxo-5,6-dehydrosuberyl-CoA + CoA <=> 5-Carboxy-2-pentenoyl-CoA + Acetyl-CoA (R09839, EC 2.3.1.223). Catalysed by 2-(1,2-epoxy-1,2-dihydrophenyl)acetyl-CoA isomerase: GQA70_08385.
5-Carboxy-2-pentenoyl-CoA <=> (3S)-3-Hydroxyadipyl-CoA. 5-Carboxy-2-pentenoyl-CoA + H2O <=> (3S)-3-Hydroxyadipyl-CoA (R06942, EC 4.2.1.17). Catalysed by 3-hydroxyacyl-CoA dehydrogenase / enoyl-CoA hydratase / 3-hydroxybutyryl-CoA epimerase: GQA70_11775.
(3S)-3-Hydroxyadipyl-CoA <=> 3-Oxoadipyl-CoA. (3S)-3-Hydroxyadipyl-CoA + NAD+ <=> 3-Oxoadipyl-CoA + NADH + H+ (R06941, EC 1.1.1.157, 1.1.1.35). Catalysed by 3-hydroxybutyryl-CoA dehydrogenase: GQA70_01860; 3-hydroxyacyl-CoA dehydrogenase / enoyl-CoA hydratase / 3-hydroxybutyryl-CoA epimerase: GQA70_11775.
Acetyl phosphate <=> Acetyl-CoA. Acetyl-CoA + Orthophosphate <=> CoA + Acetyl phosphate (R00230, EC 2.3.1.8). Catalysed by phosphate acetyltransferase: GQA70_18630.
Acetate <=> Acetyl-CoA. ATP + Acetate + CoA <=> AMP + Diphosphate + Acetyl-CoA (R00235, EC 6.2.1.1). Catalysed by acetyl-CoA synthetase: acs (GQA70_07115), GQA70_11135, acs (GQA70_13855), GQA70_21350.
Formate + Tetrahydrofolate <=> 10-Formyltetrahydrofolate. Tetrahydrofolate + Formate + ATP <=> ADP + Orthophosphate + 10-Formyltetrahydrofolate (R00943, EC 6.3.4.3). Catalysed by formate--tetrahydrofolate ligase: GQA70_15250, GQA70_23195.
10-Formyltetrahydrofolate <=> 5,10-Methenyltetrahydrofolate. 5,10-Methenyltetrahydrofolate + H2O <=> 10-Formyltetrahydrofolate + H+ (R01655, EC 3.5.4.9). Catalysed by methylenetetrahydrofolate dehydrogenase (NADP+) / methenyltetrahydrofolate cyclohydrolase: folD (GQA70_15245), folD (GQA70_21020), folD (GQA70_23200), GQA70_23205.
5,10-Methenyltetrahydrofolate <=> 5,10-Methylenetetrahydrofolate. 5,10-Methylenetetrahydrofolate + NADP+ <=> 5,10-Methenyltetrahydrofolate + NADPH (R01220, EC 1.5.1.5). Catalysed by methylenetetrahydrofolate dehydrogenase (NADP+) / methenyltetrahydrofolate cyclohydrolase: folD, GQA70_23205.
5,10-Methylenetetrahydrofolate <=> 5-Methyltetrahydrofolate. 5-Methyltetrahydrofolate + NAD+ <=> 5,10-Methylenetetrahydrofolate + NADH + H+ (R07168, EC 1.5.1.54). Catalysed by methylenetetrahydrofolate reductase (NADH): metF (GQA70_04955), GQA70_09375.
(2R)-3-Sulfolactate <=> 3-Sulfopyruvate. (2R)-3-Sulfolactate + NAD+ <=> 3-Sulfopyruvate + NADH + H+ (R07136, EC 1.1.1.37). Catalysed by malate dehydrogenase: mdh.
D-Galactonate <=> 2-Dehydro-3-deoxy-D-galactonate. D-Galactonate <=> 2-Dehydro-3-deoxy-D-galactonate + H2O (R03033, EC 4.2.1.6). Catalysed by galactonate dehydratase: GQA70_22345.
L-Ribulose 5-phosphate <=> D-Xylulose 5-phosphate (R05850, EC 5.1.3.4). Catalysed by L-ribulose-5-phosphate 4-epimerase: araD (GQA70_22870).
Trimethylamine <=> 2-(Methylthio)ethanesulfonate. Trimethylamine + Coenzyme M <=> 2-(Methylthio)ethanesulfonate + Dimethylamine (R09124, EC 2.1.1.250). Catalysed by trimethylamine---corrinoid protein Co-methyltransferase: GQA70_10840.
D-Altronate <=> 2-Dehydro-3-deoxy-D-gluconate. D-Altronate <=> 2-Dehydro-3-deoxy-D-gluconate + H2O (R01540, EC 4.2.1.7). Catalysed by altronate dehydratase large subunit: GQA70_21920.
2-Dehydro-3-deoxy-D-gluconate <=> 2-Dehydro-3-deoxy-6-phospho-D-gluconate. ATP + 2-Dehydro-3-deoxy-D-gluconate <=> ADP + 2-Dehydro-3-deoxy-6-phospho-D-gluconate (R01541, EC 2.7.1.45). Catalysed by 2-dehydro-3-deoxygluconokinase: GQA70_18365.
3-Oxopropanoate <=> Acetyl-CoA. 3-Oxopropanoate + CoA + NAD+ <=> Acetyl-CoA + CO2 + NADH + H+ (R00705, EC 1.2.1.18, 1.2.1.27). Catalysed by malonate-semialdehyde dehydrogenase (acetylating) / methylmalonate-semialdehyde dehydrogenase: mmsA (GQA70_11885).
3-Oxopropanoate <=> Acetyl-CoA. 3-Oxopropanoate + CoA + NADP+ <=> Acetyl-CoA + CO2 + NADPH + H+ (R00706, EC 1.2.1.18). Catalysed by malonate-semialdehyde dehydrogenase (acetylating) / methylmalonate-semialdehyde dehydrogenase: mmsA.
D-Fructose 6-phosphate <=> D-Fructose 1,6-bisphosphate. ATP + D-Fructose 6-phosphate <=> ADP + D-Fructose 1,6-bisphosphate (R00756, EC 2.7.1.11). Catalysed by 6-phosphofructokinase 2: GQA70_19065.
Oxaloacetate <=> Phosphoenolpyruvate. ATP + Oxaloacetate <=> ADP + Phosphoenolpyruvate + CO2 (R00341, EC 4.1.1.49). Catalysed by phosphoenolpyruvate carboxykinase (ATP): GQA70_01820.
Sulfate <=> Adenylyl sulfate. ATP + Sulfate <=> Diphosphate + Adenylyl sulfate (R00529, EC 2.7.7.4). Catalysed by sulfate adenylyltransferase: GQA70_01905.
3'-Phosphoadenylyl sulfate <=> Sulfite. Thioredoxin + 3'-Phosphoadenylyl sulfate <=> Thioredoxin disulfide + Sulfite + Adenosine 3',5'-bisphosphate (R02021, EC 1.8.4.8). Catalysed by phosphoadenosine phosphosulfate reductase: GQA70_12025.
Sulfite <=> Hydrogen sulfide. Hydrogen sulfide + 3 NADP+ + 3 H2O <=> Sulfite + 3 NADPH + 3 H+ (R00858, EC 1.8.1.2). Catalysed by sulfite reductase (NADPH) hemoprotein beta-component: GQA70_12020.
2-Oxo-2,3-dihydrofuran-5-acetate <=> 3-Oxoadipate. 2-Oxo-2,3-dihydrofuran-5-acetate + H2O <=> 3-Oxoadipate (R02991, EC 3.1.1.24). Catalysed by 3-oxoadipate enol-lactonase: pcaD (GQA70_17140).
Methanol <=> Formaldehyde. Methanol + 2 Ferricytochrome cL <=> Formaldehyde + 2 Ferrocytochrome cL + 2 H+ (R01146, EC 1.1.2.10). Catalysed by lanthanide-dependent methanol dehydrogenase: GQA70_00445.
Thiosulfate <=> Sulfate. Thiosulfate + 5 H2O + 8 Ferricytochrome c <=> 2 Sulfate + 8 Ferrocytochrome c + 10 H+ (R10151). Catalysed by L-cysteine S-thiosulfotransferase: soxA (GQA70_13950); L-cysteine S-thiosulfotransferase: soxX (GQA70_13965); S-sulfosulfanyl-L-cysteine sulfohydrolase: soxB (GQA70_13945); sulfane dehydrogenase subunit SoxC: soxC (GQA70_13940); sulfur-oxidizing protein SoxY: GQA70_00270, GQA70_00415, soxY (GQA70_13960), GQA70_23005; sulfur-oxidizing protein SoxZ: soxZ (GQA70_13955); S-disulfanyl-L-cysteine oxidoreductase SoxD: GQA70_13935.
Hydrogen sulfide <=> Sulfur. Hydrogen sulfide + 2 Ferricytochrome c <=> Sulfur + 2 Ferrocytochrome c + 2 H+ (R09499, EC 1.8.2.3). Catalysed by sulfide dehydrogenase [flavocytochrome c] flavoprotein chain: GQA70_13925.
(Z)-But-2-ene-1,2,3-tricarboxylate <=> (2S,3R)-3-Hydroxybutane-1,2,3-tricarboxylate. (2S,3R)-3-Hydroxybutane-1,2,3-tricarboxylate <=> (Z)-But-2-ene-1,2,3-tricarboxylate + H2O (R04425, EC 4.2.1.99). Catalysed by aconitate hydratase A / 2-methylisocitrate dehydratase: acnA.
Acetaldehyde <=> Acetate. Acetaldehyde + NAD+ + H2O <=> Acetate + NADH + H+ (R00710, EC 1.2.1.3). Catalysed by aldehyde dehydrogenase (NAD+): GQA70_03285, GQA70_23510.
Glycolate <=> Glyoxylate. Glycolate + NADP+ <=> Glyoxylate + NADPH + H+ (R00465, EC 1.1.1.79). Catalysed by glyoxylate/hydroxypyruvate reductase: GQA70_14305, GQA70_23435.
Glycolate <=> Glyoxylate. Glycolate + Oxygen <=> Glyoxylate + Hydrogen peroxide (R00475, EC 1.1.3.15). Catalysed by glycolate dehydrogenase FAD-linked subunit: GQA70_01080; glycolate dehydrogenase FAD-binding subunit: GQA70_01075; glycolate dehydrogenase iron-sulfur subunit: glcF (GQA70_01065).
Glycolate <=> Glyoxylate. Glycolate + Acceptor <=> Glyoxylate + Reduced acceptor (R00476, EC 1.1.99.14). Catalysed by glycolate dehydrogenase FAD-linked subunit: GQA70_01080; glycolate dehydrogenase FAD-binding subunit: GQA70_01075; glycolate dehydrogenase iron-sulfur subunit: glcF.
